One subsystem of PlantCoreMetabolism v2.0.0 (cropsinsilico/tissue-specific-FBA-models), a genome-scale metabolic model of an organism or community that the file does not name: 4 reactions.

1. SAICARSYN-RXN:Phosphoribosylaminoimidazole-succinocarboxamide synthetase, EC 6.3.2.6
   0.1 aATP + L-ASPARTATE + 0.88 PHOSPHORIBOSYL-CARBOXY-AMINOIMIDAZOLE + 0.9 ATP + 0.12 aPHOSPHORIBOSYL-CARBOXY-AMINOIMIDAZOLE → P-RIBOSYL-4-SUCCCARB-AMINOIMIDAZOLE + 0.2 aADP + Pi + 0.8 ADP + 1.02 H+  (plastid)

2. AICARSYN-RXN:Adenylosuccinate lyase, EC 4.3.2.2
   P-RIBOSYL-4-SUCCCARB-AMINOIMIDAZOLE → Fumarate + AICAR  (plastid)

3. AICARTRANSFORM-RXN:Phosphoribosylaminoimidazolecarboxamide formyltransferase, EC 2.1.2.3
   10-FORMYL-THF + AICAR → Tetrahydrofolate + PHOSPHORIBOSYL-FORMAMIDO-CARBOXAMIDE  (plastid)

4. IMPCYCLOHYDROLASE-RXN:NIL, EC 3.5.4.10
   PHOSPHORIBOSYL-FORMAMIDO-CARBOXAMIDE → H2O + IMP  (plastid)

Subsystem: inosine-5'-phosphatebiosynthesisI